Lysine biosynthesis in Clostridiales bacterium UBA7273 / Firmicutes bacterium CAG:240 (metagenomic species pangenome msp_0106)
Subsystem of Gut microbiome atlas model msp_0106, a genome-scale metabolic model of Clostridiales bacterium UBA7273 / Firmicutes bacterium CAG:240 (metagenomic species pangenome msp_0106). It holds 12 reactions.
The model file names no subsystems; reactions are grouped by the subsystem or pathway that their identifiers have in BiGG, VMH, KEGG or MetaCyc, so a group may be only a fragment of its pathway.

1. L-2-Aminoadipate:2-oxoglutarate aminotransferase (rxn01423), EC 2.6.1.39
   2-Oxoglutarate + L-2-Aminoadipate <-> L-Glutamate + 2-Oxoadipate  (cytosol)

2. Acetyl-L,L-diaminopimelate aminotransferase (rxn03086), EC 2.6.1.-
   2-Oxoglutarate + N-acetyl-LL-2,6-diaminopimelate <-> L-Glutamate + L-2-Acetamido-6-oxopimelate  (cytosol)

3. N-Succinyl-L-2,6-diaminoheptanedioate:2-ocoglytarate (rxn03087), EC 2.6.1.17
   2-Oxoglutarate + N-Succinyl-L-2,6-diaminopimelate <-> L-Glutamate + N-Succinyl-L-2-amino-6-oxopimelate  (cytosol)

4. Acetyl-CoA:L-2,3,4,5-tetrahydrodipicolinate N2-acetyltransferase (rxn03030), EC 2.3.1.89
   H2O + Acetyl-CoA + tetrahydrodipicolinate <-> CoA + L-2-Acetamido-6-oxopimelate  (cytosol)

5. N6-Acetyl-LL-2,6-diaminoheptanedioate amidohydrolase (rxn01972), EC 3.5.1.47
   H2O + N-acetyl-LL-2,6-diaminopimelate -> Acetate + LL-2,6-Diaminopimelate  (cytosol)

6. LL-2,6-Diaminoheptanedioate 2-epimerase (rxn01974), EC 5.1.1.7
   LL-2,6-Diaminopimelate <-> meso-2,6-Diaminopimelate  (cytosol)

7. meso-2,6-Diaminoheptanedioate carboxy-lyase (rxn00313), EC 4.1.1.20
   H+ + meso-2,6-Diaminopimelate -> CO2 + L-Lysine  (cytosol)

8. UDP-N-acetylmuramoyl-L-alanyl-D-glutamate:meso-2,6- (rxn02011), EC 6.3.2.13
   ATP + meso-2,6-Diaminopimelate + UDP-N-acetylmuramoyl-L-alanyl-D-glutamate -> ADP + Phosphate + H+ + UDP-N-acetylmuramoyl-L-alanyl-D-gamma-glutamyl-meso-2-6-diaminopimelate  (cytosol)

9. UDP-N-acetylmuramoyl-L-alanyl-D-glutamyl-meso-2,6- (rxn03164), EC 6.3.2.10, 6.3.2.15
   ATP + Ala-Ala + UDP-N-acetylmuramoyl-L-alanyl-D-gamma-glutamyl-meso-2-6-diaminopimelate -> ADP + Phosphate + H+ + UDP-N-acetylmuramoyl-L-alanyl-D-glutamyl-6-carboxy-L-lysyl-D-alanyl- D-alanine  (cytosol)

10. LL-2,6-diaminoheptanedioate:2-oxoglutarate aminotransferase (rxn07441), EC 2.6.1.83
   2-Oxoglutarate + LL-2,6-Diaminopimelate -> H2O + L-Glutamate + H+ + tetrahydrodipicolinate  (cytosol)

11. 2,3,4,5-Tetrahydrodipicolinate:NAD+ oxidoreductase (rxn02928), EC 1.3.1.26
   NAD + tetrahydrodipicolinate <-> NADH + H+ + Dihydrodipicolinate  (cytosol)

12. 2,3,4,5-Tetrahydrodipicolinate:NADP+ oxidoreductase (rxn02929), EC 1.3.1.26
   NADP + tetrahydrodipicolinate <-> NADPH + H+ + Dihydrodipicolinate  (cytosol)